Monobactam biosynthesis - Shewanella baltica OS223
KEGG pathway sbp00261
Organism: Shewanella baltica OS223 (Prokaryotes > Bacteria > other Gammaproteobacteria > Shewanella)
Derived from the reference map by orthology, which does not show that the pathway is active here.
Class: Metabolism > Biosynthesis of other secondary metabolites

Monobactams are beta-lactam antibiotics containing a monocyclic beta-lactam nucleus, which is structurally different from penicillin and cephalosporin core structures with another fused ring. This diagram shows biosynthesis of nocardicin A, a naturally occurring monobactam, via the pentapeptide formed by condensation of L-4-hydroxyphenylglycine (L-pHPG), L-arginine and L-serine. Other naturally occurring monobactams are also shown but the biosynthetic pathway is not yet fully characterized. Sulfazecin and other 3-aminomonobactamic acid derivatives are derived from serine or threonine, and tabtoxinine-beta-lactam is a phytotoxin. Aztreonam, a synthetic monobactam originally isolated as SQ 26,180 from Chromobacterium violaceum, is the first clinically used monobactam.

## Reactions
  L-Aspartate => 4-Phospho-L-aspartate. ATP + L-Aspartate <=> ADP + 4-Phospho-L-aspartate (R00480, EC 2.7.2.4). Catalysed by aspartate kinase: Sbal223_3658, Sbal223_1251; bifunctional aspartokinase / homoserine dehydrogenase 1: Sbal223_3086; bifunctional aspartokinase / homoserine dehydrogenase 2: Sbal223_0565.
  Sulfate => Adenylyl sulfate. ATP + Sulfate <=> Diphosphate + Adenylyl sulfate (R00529, EC 2.7.7.4). Catalysed by sulfate adenylyltransferase subunit 1: Sbal223_0955; sulfate adenylyltransferase subunit 2: Sbal223_0954.
  Pyruvate + L-Aspartate 4-semialdehyde => (2S,4S)-4-Hydroxy-2,3,4,5-tetrahydrodipicolinate. L-Aspartate 4-semialdehyde + Pyruvate <=> (2S,4S)-4-Hydroxy-2,3,4,5-tetrahydrodipicolinate + H2O (R10147, EC 4.3.3.7). Catalysed by 4-hydroxy-tetrahydrodipicolinate synthase: Sbal223_1792.
  (2S,4S)-4-Hydroxy-2,3,4,5-tetrahydrodipicolinate => 2,3,4,5-Tetrahydrodipicolinate. 2,3,4,5-Tetrahydrodipicolinate + NAD+ + H2O <=> (2S,4S)-4-Hydroxy-2,3,4,5-tetrahydrodipicolinate + NADH + H+ (R04198, EC 1.17.1.8). Catalysed by 4-hydroxy-tetrahydrodipicolinate reductase: Sbal223_1050.
  (2S,4S)-4-Hydroxy-2,3,4,5-tetrahydrodipicolinate => 2,3,4,5-Tetrahydrodipicolinate. 2,3,4,5-Tetrahydrodipicolinate + NADP+ + H2O <=> (2S,4S)-4-Hydroxy-2,3,4,5-tetrahydrodipicolinate + NADPH + H+ (R04199, EC 1.17.1.8). Catalysed by 4-hydroxy-tetrahydrodipicolinate reductase: Sbal223_1050.

## Other genes on the map
  Sbal223_1615: aspartate-semialdehyde dehydrogenase [K00133; EC 1.2.1.11]
